Carnobacterium_maltaromaticum_S44_bc39_testmultiplegenomes (TheMEMOLab/SalmonMicrobialGenomeAtlas_SMGA): Glycolysis / Gluconeogenesis
Organism: Carnobacterium maltaromaticum
15 reactions and 60 genes.
The model file names no subsystems; reactions are grouped by the subsystem or pathway that their identifiers have in BiGG, VMH, KEGG or MetaCyc, so a group may be only a fragment of its pathway.

1. 2 phospho D glycerate hydro lyase phosphoenolpyruvate forming (R_rxn00459), EC 4.2.1.11
   D-Glycerate 2-phosphate <-> H2O + Phosphoenolpyruvate  (cytosol)
   Genes: Carnobacterium_maltaromaticum_S44_bc39__testmultiplegenomes.RAST.CDS.2960 or Carnobacterium_maltaromaticum_S44_bc39__testmultiplegenomes.RAST.CDS.2961

2. ATP pyruvate 2 O phosphotransferase (R_rxn00148), EC 2.7.1.40
   ADP + H+ + Phosphoenolpyruvate -> ATP + Pyruvate  (cytosol)
   Genes: Carnobacterium_maltaromaticum_S44_bc39__testmultiplegenomes.RAST.CDS.1787 or Carnobacterium_maltaromaticum_S44_bc39__testmultiplegenomes.RAST.CDS.1788

3. pyruvate thiamin diphosphate acetaldehydetransferase decarboxylating (R_rxn00011), EC 1.2.4.1, 2.2.1.6, 4.1.1.1
   H+ + Thiamine diphosphate + Pyruvate -> Hydroxy ethyl Thiamin diphosphate + CO2  (cytosol)
   Genes: (Carnobacterium_maltaromaticum_S44_bc39__testmultiplegenomes.RAST.CDS.1431 or Carnobacterium_maltaromaticum_S44_bc39__testmultiplegenomes.RAST.CDS.1432) or ((Carnobacterium_maltaromaticum_S44_bc39__testmultiplegenomes.RAST.CDS.4251 or Carnobacterium_maltaromaticum_S44_bc39__testmultiplegenomes.RAST.CDS.4252) and Carnobacterium_maltaromaticum_S44_bc39__testmultiplegenomes.RAST.CDS.4250) or Carnobacterium_maltaromaticum_S44_bc39__testmultiplegenomes.RAST.CDS.613 or (Carnobacterium_maltaromaticum_S44_bc39__testmultiplegenomes.RAST.CDS.1605 and Carnobacterium_maltaromaticum_S44_bc39__testmultiplegenomes.RAST.CDS.1606)

4. R00755 (R_rxn00544), EC 4.1.1.1
   Hydroxy ethyl Thiamin diphosphate -> Thiamine diphosphate + Acetaldehyde  (cytosol)
   Genes: Carnobacterium_maltaromaticum_S44_bc39__testmultiplegenomes.RAST.CDS.613

5. ethanol NAD plus oxidoreductase (R_rxn00543), EC 1.1.1.1, 1.1.1.71
   Nicotinamide adenine dinucleotide + Ethanol <-> H+ + Nicotinamide adenine dinucleotide - reduced + Acetaldehyde  (cytosol)
   Genes: Carnobacterium_maltaromaticum_S44_bc39__testmultiplegenomes.RAST.CDS.1763 or Carnobacterium_maltaromaticum_S44_bc39__testmultiplegenomes.RAST.CDS.177 or Carnobacterium_maltaromaticum_S44_bc39__testmultiplegenomes.RAST.CDS.2428 or Carnobacterium_maltaromaticum_S44_bc39__testmultiplegenomes.RAST.CDS.1764 or Carnobacterium_maltaromaticum_S44_bc39__testmultiplegenomes.RAST.CDS.643

6. R03270 (R_rxn02342), EC 1.2.4.1
   Hydroxy ethyl Thiamin diphosphate + Lipoamide -> Thiamine diphosphate + S-Acetyldihydrolipoamide  (cytosol)
   Genes: Carnobacterium_maltaromaticum_S44_bc39__testmultiplegenomes.RAST.CDS.1605 and Carnobacterium_maltaromaticum_S44_bc39__testmultiplegenomes.RAST.CDS.1606

7. acetyl CoA enzyme N6 dihydrolipoyllysine S acetyltransferase (R_rxn01871), EC 2.3.1.12
   Coenzyme A + S-Acetyldihydrolipoamide -> Acetyl-CoA + Dihydrolipoamide  (cytosol)
   Genes: Carnobacterium_maltaromaticum_S44_bc39__testmultiplegenomes.RAST.CDS.1609 or Carnobacterium_maltaromaticum_S44_bc39__testmultiplegenomes.RAST.CDS.1610 or Carnobacterium_maltaromaticum_S44_bc39__testmultiplegenomes.RAST.CDS.1607 or Carnobacterium_maltaromaticum_S44_bc39__testmultiplegenomes.RAST.CDS.1611

8. S Lactate NAD plus oxidoreductase (R_rxn00499), EC 1.1.1.27
   Nicotinamide adenine dinucleotide + L-Lactate <-> H+ + Pyruvate + Nicotinamide adenine dinucleotide - reduced  (cytosol)
   Genes: Carnobacterium_maltaromaticum_S44_bc39__testmultiplegenomes.RAST.CDS.1615 or Carnobacterium_maltaromaticum_S44_bc39__testmultiplegenomes.RAST.CDS.943 or Carnobacterium_maltaromaticum_S44_bc39__testmultiplegenomes.RAST.CDS.759 or Carnobacterium_maltaromaticum_S44_bc39__testmultiplegenomes.RAST.CDS.579 or Carnobacterium_maltaromaticum_S44_bc39__testmultiplegenomes.RAST.CDS.944 or Carnobacterium_maltaromaticum_S44_bc39__testmultiplegenomes.RAST.CDS.760

9. D glyceraldehyde 3 phosphate aldose ketose isomerase (R_rxn00747), EC 5.3.1.1
   Glyceraldehyde 3-phosphate <-> Dihydroxyacetone phosphate  (cytosol)
   Genes: Carnobacterium_maltaromaticum_S44_bc39__testmultiplegenomes.RAST.CDS.2963

10. D glyceraldehyde 3 phosphate NAD plus oxidoreductase phosphorylating (R_rxn00781), EC 1.2.1.12, 1.2.1.59
   Phosphate + Nicotinamide adenine dinucleotide + Glyceraldehyde 3-phosphate <-> H+ + Nicotinamide adenine dinucleotide - reduced + 3-Phospho-D-glyceroyl phosphate  (cytosol)
   Genes: Carnobacterium_maltaromaticum_S44_bc39__testmultiplegenomes.RAST.CDS.2968 or Carnobacterium_maltaromaticum_S44_bc39__testmultiplegenomes.RAST.CDS.2967

11. ATP 3 phospho D glycerate 1 phosphotransferase (R_rxn01100), EC 2.7.2.3
   ATP + 3-Phospho-D-glycerate <-> ADP + 3-Phospho-D-glyceroyl phosphate  (cytosol)
   Genes: Carnobacterium_maltaromaticum_S44_bc39__testmultiplegenomes.RAST.CDS.2964 or Carnobacterium_maltaromaticum_S44_bc39__testmultiplegenomes.RAST.CDS.2965 or Carnobacterium_maltaromaticum_S44_bc39__testmultiplegenomes.RAST.CDS.2966

12. 2 Phospho D glycerate 2 3 phosphomutase (R_rxn01106), EC 5.4.2.1, 5.4.2.11, 5.4.2.12
   D-Glycerate 2-phosphate <-> 3-Phospho-D-glycerate  (cytosol)
   Genes: (Carnobacterium_maltaromaticum_S44_bc39__testmultiplegenomes.RAST.CDS.3371 or Carnobacterium_maltaromaticum_S44_bc39__testmultiplegenomes.RAST.CDS.3372) or Carnobacterium_maltaromaticum_S44_bc39__testmultiplegenomes.RAST.CDS.2962

13. Arbutin 6 phosphate glucohydrolase (R_rxn03481), EC 3.2.1.86
   H2O + Arbutin 6-phosphate -> Beta D glucose 6 phosphate + Hydroquinone  (cytosol)
   Genes: Carnobacterium_maltaromaticum_S44_bc39__testmultiplegenomes.RAST.CDS.2623 or Carnobacterium_maltaromaticum_S44_bc39__testmultiplegenomes.RAST.CDS.3817 or Carnobacterium_maltaromaticum_S44_bc39__testmultiplegenomes.RAST.CDS.1065 or Carnobacterium_maltaromaticum_S44_bc39__testmultiplegenomes.RAST.CDS.1187 or Carnobacterium_maltaromaticum_S44_bc39__testmultiplegenomes.RAST.CDS.3476 or Carnobacterium_maltaromaticum_S44_bc39__testmultiplegenomes.RAST.CDS.1126 or Carnobacterium_maltaromaticum_S44_bc39__testmultiplegenomes.RAST.CDS.3477 or Carnobacterium_maltaromaticum_S44_bc39__testmultiplegenomes.RAST.CDS.169 or Carnobacterium_maltaromaticum_S44_bc39__testmultiplegenomes.RAST.CDS.3341 or Carnobacterium_maltaromaticum_S44_bc39__testmultiplegenomes.RAST.CDS.285 or Carnobacterium_maltaromaticum_S44_bc39__testmultiplegenomes.RAST.CDS.3606 or Carnobacterium_maltaromaticum_S44_bc39__testmultiplegenomes.RAST.CDS.3607 or Carnobacterium_maltaromaticum_S44_bc39__testmultiplegenomes.RAST.CDS.286 or Carnobacterium_maltaromaticum_S44_bc39__testmultiplegenomes.RAST.CDS.156 or Carnobacterium_maltaromaticum_S44_bc39__testmultiplegenomes.RAST.CDS.3451 or Carnobacterium_maltaromaticum_S44_bc39__testmultiplegenomes.RAST.CDS.4110 or Carnobacterium_maltaromaticum_S44_bc39__testmultiplegenomes.RAST.CDS.236 or Carnobacterium_maltaromaticum_S44_bc39__testmultiplegenomes.RAST.CDS.887 or Carnobacterium_maltaromaticum_S44_bc39__testmultiplegenomes.RAST.CDS.2790 or Carnobacterium_maltaromaticum_S44_bc39__testmultiplegenomes.RAST.CDS.3818 or Carnobacterium_maltaromaticum_S44_bc39__testmultiplegenomes.RAST.CDS.758 or Carnobacterium_maltaromaticum_S44_bc39__testmultiplegenomes.RAST.CDS.681 or Carnobacterium_maltaromaticum_S44_bc39__testmultiplegenomes.RAST.CDS.2624

14. beta D Glucose 6 phosphate ketol isomerase (R_rxn02380), EC 5.3.1.9
   Beta D glucose 6 phosphate <-> D-Fructose 6-phosphate  (cytosol)
   Genes: Carnobacterium_maltaromaticum_S44_bc39__testmultiplegenomes.RAST.CDS.1248

15. Salicin 6 phosphate glucohydrolase (R_rxn03482), EC 3.2.1.86
   H2O + salc6p -> Beta D glucose 6 phosphate + 2 Hydroxymethyl phenol  (cytosol)
   Genes: Carnobacterium_maltaromaticum_S44_bc39__testmultiplegenomes.RAST.CDS.2623 or Carnobacterium_maltaromaticum_S44_bc39__testmultiplegenomes.RAST.CDS.1187 or Carnobacterium_maltaromaticum_S44_bc39__testmultiplegenomes.RAST.CDS.3817 or Carnobacterium_maltaromaticum_S44_bc39__testmultiplegenomes.RAST.CDS.1065 or Carnobacterium_maltaromaticum_S44_bc39__testmultiplegenomes.RAST.CDS.3341 or Carnobacterium_maltaromaticum_S44_bc39__testmultiplegenomes.RAST.CDS.1126 or Carnobacterium_maltaromaticum_S44_bc39__testmultiplegenomes.RAST.CDS.3476 or Carnobacterium_maltaromaticum_S44_bc39__testmultiplegenomes.RAST.CDS.169 or Carnobacterium_maltaromaticum_S44_bc39__testmultiplegenomes.RAST.CDS.3477 or Carnobacterium_maltaromaticum_S44_bc39__testmultiplegenomes.RAST.CDS.285 or Carnobacterium_maltaromaticum_S44_bc39__testmultiplegenomes.RAST.CDS.3606 or Carnobacterium_maltaromaticum_S44_bc39__testmultiplegenomes.RAST.CDS.3607 or Carnobacterium_maltaromaticum_S44_bc39__testmultiplegenomes.RAST.CDS.286 or Carnobacterium_maltaromaticum_S44_bc39__testmultiplegenomes.RAST.CDS.156 or Carnobacterium_maltaromaticum_S44_bc39__testmultiplegenomes.RAST.CDS.3451 or Carnobacterium_maltaromaticum_S44_bc39__testmultiplegenomes.RAST.CDS.3818 or Carnobacterium_maltaromaticum_S44_bc39__testmultiplegenomes.RAST.CDS.4110 or Carnobacterium_maltaromaticum_S44_bc39__testmultiplegenomes.RAST.CDS.236 or Carnobacterium_maltaromaticum_S44_bc39__testmultiplegenomes.RAST.CDS.2790 or Carnobacterium_maltaromaticum_S44_bc39__testmultiplegenomes.RAST.CDS.887 or Carnobacterium_maltaromaticum_S44_bc39__testmultiplegenomes.RAST.CDS.758 or Carnobacterium_maltaromaticum_S44_bc39__testmultiplegenomes.RAST.CDS.681 or Carnobacterium_maltaromaticum_S44_bc39__testmultiplegenomes.RAST.CDS.2624